Metabolic pathways - Pseudomonas danubii JDS02PS016 (part 3 of 3)
KEGG pathway pdan01100
Organism: Pseudomonas danubii JDS02PS016
Projected from a reference pathway through KEGG orthologs, so not all of it need apply to this organism.
Only part of this genome's gene assignments is listed here.

[Further reactions]
  sn-Glycerol 3-phosphate <=> 1-Acyl-sn-glycerol 3-phosphate. sn-Glycerol 3-phosphate + Acyl-CoA <=> 1-Acyl-sn-glycerol 3-phosphate + CoA (R00851, EC 2.3.1.15). Catalysed by glycerol-3-phosphate O-acyltransferase: plsB (PFZ56_11575).
  3-(Methylthio)propanoyl-CoA <=> 3-(Methylthio)acryloyl-CoA. 3-(Methylthio)propanoyl-CoA + Acceptor <=> 3-(Methylthio)acryloyl-CoA + Reduced acceptor (R11130, EC 1.3.99.41). Catalysed by 3-(methylsulfanyl)propanoyl-CoA dehydrogenase: PFZ56_02835.
  Phenylpyruvate <=> L-Phenylalanine. L-Phenylalanine + 2-Oxoglutarate <=> Phenylpyruvate + L-Glutamate (R00694, EC 2.6.1.9). Catalysed by histidinol-phosphate aminotransferase: hisC.
  alpha-D-Glucose 6-phosphate <=> D-Glucose 1-phosphate. D-Glucose 1-phosphate <=> alpha-D-Glucose 6-phosphate (R00959, EC 5.4.2.2). Catalysed by phosphoglucomutase: pgm (PFZ56_19860).
  CDP-diacylglycerol <=> Phosphatidylserine. CDP-diacylglycerol + L-Serine <=> CMP + Phosphatidylserine (R01800, EC 2.7.8.8). Catalysed by CDP-diacylglycerol---serine O-phosphatidyltransferase: pssA (PFZ56_19690).
  Choline <=> Betaine aldehyde. Choline + Acceptor <=> Betaine aldehyde + Reduced acceptor (R01025, EC 1.1.99.1). Catalysed by choline dehydrogenase: betA (PFZ56_03280).
  Starch <=> D-Glucose 1-phosphate. Starch + Orthophosphate <=> Amylose + D-Glucose 1-phosphate (R02111, EC 2.4.1.1). Catalysed by 4-alpha-glucanotransferase: malQ (PFZ56_21500).
  D-Glucose 1-phosphate <=> D-Glucose 6-phosphate (R08639, EC 5.4.2.2). Catalysed by phosphoglucomutase: pgm.
  Hexadecanoic acid <=> Palmitoyl-CoA. ATP + Hexadecanoic acid + CoA <=> AMP + Palmitoyl-CoA + Diphosphate (R01280, EC 6.2.1.3). Catalysed by long-chain-fatty-acid---CoA ligase: PFZ56_20210, fadD1 (PFZ56_28180), fadD2 (PFZ56_28185).
  Ubiquinone + NADH + H+ => Ubiquinol + NAD+. Ubiquinone + NADH + H+ + 4 H+ <=> Ubiquinol + NAD+ + 4 H+ (R11945, EC 7.1.1.2). Catalysed by NADH-quinone oxidoreductase subunit F: nuoF (PFZ56_24825); NADH-quinone oxidoreductase subunit H: nuoH (PFZ56_24835); NADH-quinone oxidoreductase subunit I: nuoI (PFZ56_24840); NADH-quinone oxidoreductase subunit J: nuoJ (PFZ56_24845); NADH-quinone oxidoreductase subunit L: nuoL (PFZ56_24855); NADH-quinone oxidoreductase subunit M: nuoM (PFZ56_24860); NADH-quinone oxidoreductase subunit N: nuoN (PFZ56_24865).
  2-Oxoadipate <=> Glutaryl-CoA. 2-Oxoadipate + CoA + NAD+ <=> Glutaryl-CoA + CO2 + NADH + H+ (R01933, EC 1.2.1.-). Catalysed by dihydrolipoyl dehydrogenase: lpdA; 2-oxoglutarate dehydrogenase E2 component (dihydrolipoamide succinyltransferase): odhB (PFZ56_14380).
  (2E)-Octadecenoyl-[acp] <=> Octadecanoyl-[acyl-carrier protein]. (2E)-Octadecenoyl-[acp] + NADH + H+ <=> Octadecanoyl-[acyl-carrier protein] + NAD+ (R07765, EC 1.3.1.9). Catalysed by enoyl-[acyl-carrier protein] reductase I: fabI.
  CoA <=> Acyl-carrier protein. CoA + Apo-[acyl-carrier protein] <=> Adenosine 3',5'-bisphosphate + Acyl-carrier protein (R01625, EC 2.7.8.7). Catalysed by enterobactin synthetase component D / holo-[acyl-carrier protein] synthase: PFZ56_27580.
  Pantetheine 4'-phosphate <=> Dephospho-CoA. Dephospho-CoA + H2O <=> Pantetheine 4'-phosphate + AMP (R03036, EC 3.6.1.9). Catalysed by nucleoside triphosphate diphosphatase: mazG (PFZ56_27445).
  (S)-3-Hydroxybutanoyl-CoA <=> (R)-3-Hydroxybutanoyl-CoA (R03276, EC 5.1.2.3). Catalysed by 3-hydroxyacyl-CoA dehydrogenase / enoyl-CoA hydratase / 3-hydroxybutyryl-CoA epimerase / enoyl-CoA isomerase: fadB.
  Propanoyl-CoA <=> Propanoyl phosphate. Propanoyl-CoA + Orthophosphate <=> Propanoyl phosphate + CoA (R00921, EC 2.3.1.8). Catalysed by phosphate acetyltransferase: pta.
  Fumarate <=> L-Aspartate. L-Aspartate <=> Fumarate + Ammonia (R00490, EC 4.3.1.1). Catalysed by aspartate ammonia-lyase: aspA (PFZ56_05125).
  L-Glutamate <=> L-Glutamine. L-Glutamine + H2O <=> L-Glutamate + Ammonia (R00256, EC 3.5.1.2, 6.3.5.5). Catalysed by glutaminase: glsB (PFZ56_21370); carbamoyl-phosphate synthase large subunit: carB; carbamoyl-phosphate synthase small subunit: carA.
  L-Glutamate <=> D-Glutamate (R00260, EC 5.1.1.3). Catalysed by glutamate racemase: murI (PFZ56_00290).
  2-Oxoglutarate <=> L-Glutamate. 2 L-Glutamate + NADP+ <=> L-Glutamine + 2-Oxoglutarate + NADPH + H+ (R00114, EC 1.4.1.13). Catalysed by glutamate synthase (NADPH) large chain: gltB.
  L-Glutamate <=> (S)-1-Pyrroline-5-carboxylate. (S)-1-Pyrroline-5-carboxylate + NAD+ + 2 H2O <=> L-Glutamate + NADH + H+ (R00707, EC 1.2.1.88). Catalysed by RHH-type transcriptional regulator, proline utilization regulon repressor / proline dehydrogenase / delta 1-pyrroline-5-carboxylate dehydrogenase: putA.
  Glyoxylate <=> Glycolate. Glycolate + NADP+ <=> Glyoxylate + NADPH + H+ (R00465, EC 1.1.1.79). Catalysed by glyoxylate/hydroxypyruvate/2-ketogluconate reductase: PFZ56_10800.
  L-erythro-4-Hydroxyglutamate <=> L-1-Pyrroline-3-hydroxy-5-carboxylate. L-1-Pyrroline-3-hydroxy-5-carboxylate + NAD+ + 2 H2O <=> L-erythro-4-Hydroxyglutamate + NADH + H+ (R04444, EC 1.2.1.88). Catalysed by RHH-type transcriptional regulator, proline utilization regulon repressor / proline dehydrogenase / delta 1-pyrroline-5-carboxylate dehydrogenase: putA.
  L-erythro-4-Hydroxyglutamate <=> L-1-Pyrroline-3-hydroxy-5-carboxylate. L-1-Pyrroline-3-hydroxy-5-carboxylate + NADP+ + 2 H2O <=> L-erythro-4-Hydroxyglutamate + NADPH + H+ (R04445, EC 1.2.1.88). Catalysed by RHH-type transcriptional regulator, proline utilization regulon repressor / proline dehydrogenase / delta 1-pyrroline-5-carboxylate dehydrogenase: putA.
  L-erythro-4-Hydroxyglutamate <=> L-4-Hydroxyglutamate semialdehyde. L-erythro-4-Hydroxyglutamate + NADH + H+ <=> L-4-Hydroxyglutamate semialdehyde + NAD+ + H2O (R05051, EC 1.2.1.88). Catalysed by RHH-type transcriptional regulator, proline utilization regulon repressor / proline dehydrogenase / delta 1-pyrroline-5-carboxylate dehydrogenase: putA.
  Glyoxylate <=> Glycolate. Glycolate + Acceptor <=> Glyoxylate + Reduced acceptor (R00476, EC 1.1.99.14). Catalysed by glycolate dehydrogenase FAD-linked subunit: glcD.
  Hydroxypyruvate <=> 2-Hydroxy-3-oxopropanoate (R01394, EC 5.3.1.22). Catalysed by hydroxypyruvate isomerase: hyi (PFZ56_14290).
  Pyruvate <=> Acetyl-CoA. Pyruvate + CoA + NAD+ <=> Acetyl-CoA + CO2 + NADH + H+ (R00209, EC 1.2.1.104). Catalysed by pyruvate dehydrogenase E1 component: aceE (PFZ56_08370); dihydrolipoyl dehydrogenase: lpdA.
  D-Alanine <=> D-Alanyl-D-alanine. ATP + 2 D-Alanine <=> ADP + Orthophosphate + D-Alanyl-D-alanine (R01150, EC 6.3.2.4). Catalysed by D-alanine-D-alanine ligase: PFZ56_30005.
  Phosphoenolpyruvate <=> Pyruvate. Nucleoside triphosphate + Pyruvate <=> NDP + Phosphoenolpyruvate (R02320, EC 2.7.1.40). Catalysed by pyruvate kinase: pyk.
  2-Oxoglutarate <=> Succinyl-CoA. 2-Oxoglutarate + CoA + NAD+ <=> Succinyl-CoA + CO2 + NADH + H+ (R08549, EC 1.2.1.105). Catalysed by dihydrolipoyl dehydrogenase: lpdA; 2-oxoglutarate dehydrogenase E2 component (dihydrolipoamide succinyltransferase): odhB.
  D-Glutamate <=> D-Glutamine. D-Glutamine + H2O <=> D-Glutamate + Ammonia (R01579, EC 3.5.1.2). Catalysed by glutaminase: glsB.
  2-Methylprop-2-enoyl-CoA <=> (S)-3-Hydroxyisobutyryl-CoA. 2-Methylprop-2-enoyl-CoA + H2O <=> (S)-3-Hydroxyisobutyryl-CoA (R04224, EC 4.2.1.17). Catalysed by 3-hydroxyacyl-CoA dehydrogenase / enoyl-CoA hydratase / 3-hydroxybutyryl-CoA epimerase / enoyl-CoA isomerase: fadB.
  (S)-3-Hydroxyisobutyrate <=> (S)-Methylmalonate semialdehyde. (S)-3-Hydroxyisobutyrate + NAD+ <=> (S)-Methylmalonate semialdehyde + NADH + H+ (R05066, EC 1.1.1.31). Catalysed by 3-hydroxyisobutyrate dehydrogenase: mmsB (PFZ56_09555).
  L-Phenylalanine <=> 2-Phenylacetamide. L-Phenylalanine + Oxygen <=> 2-Phenylacetamide + CO2 (R00698, EC 1.11.1.21). Catalysed by catalase-peroxidase: katG (PFZ56_19085).
  4-Hydroxyphenylacetate <=> 3,4-Dihydroxyphenylacetate. 4-Hydroxyphenylacetate + Oxygen + NADH + H+ <=> 3,4-Dihydroxyphenylacetate + NAD+ + H2O (R02698, EC 1.14.14.9). Catalysed by flavin reductase (NADH): hpaC.
  4-Coumaryl alcohol <=> p-Hydroxyphenyl lignin (R04007, EC 1.11.1.21). Catalysed by catalase-peroxidase: katG.
  Coniferyl alcohol <=> Guaiacyl lignin (R02596, EC 1.11.1.21). Catalysed by catalase-peroxidase: katG.
  Sinapyl alcohol <=> Syringyl lignin (R03919, EC 1.11.1.21). Catalysed by catalase-peroxidase: katG.
  Itaconate <=> Itaconyl-CoA. ATP + Itaconate + CoA <=> ADP + Orthophosphate + Itaconyl-CoA (R02404, EC 6.2.1.5). Catalysed by succinyl-CoA synthetase alpha subunit: sucD; succinyl-CoA synthetase beta subunit: sucC.
  2-Deoxy-5-keto-D-gluconic acid 6-phosphate <=> 2-Deoxy-5-keto-D-gluconic acid. 2-Deoxy-5-keto-D-gluconic acid + ATP <=> 2-Deoxy-5-keto-D-gluconic acid 6-phosphate + ADP (R05661, EC 2.7.1.92). Catalysed by 5-dehydro-2-deoxygluconokinase: iolC (PFZ56_18680).
  GTP <=> GMP. GTP + H2O <=> GMP + Diphosphate (R00426, EC 3.6.1.9). Catalysed by nucleoside triphosphate diphosphatase: mazG.
  GTP <=> Guanosine 3'-diphosphate 5'-triphosphate. ATP + GTP <=> AMP + Guanosine 3'-diphosphate 5'-triphosphate (R00429, EC 2.7.6.5). Catalysed by GTP pyrophosphokinase: relA (PFZ56_27450); GTP diphosphokinase / guanosine-3',5'-bis(diphosphate) 3'-diphosphatase: spoT (PFZ56_04795).
  Guanosine 3',5'-bis(diphosphate) <=> GDP. Guanosine 3',5'-bis(diphosphate) + H2O <=> GDP + Diphosphate (R00336, EC 3.1.7.2). Catalysed by GTP diphosphokinase / guanosine-3',5'-bis(diphosphate) 3'-diphosphatase: spoT.
  GDP <=> GTP. GTP + Pyruvate <=> GDP + Phosphoenolpyruvate (R00430, EC 2.7.1.40). Catalysed by pyruvate kinase: pyk.
  Xanthosine 5'-phosphate <=> Xanthosine. Xanthosine 5'-phosphate + H2O <=> Xanthosine + Orthophosphate (R02719, EC 3.1.3.5). Catalysed by 5'/3'-nucleotidase: surE.
  Deoxyguanosine <=> dGMP. dGMP + H2O <=> Deoxyguanosine + Orthophosphate (R01968, EC 3.1.3.5). Catalysed by 5'/3'-nucleotidase: surE.
  Tetrahydrofolate <=> 10-Formyltetrahydrofolate. 10-Formyltetrahydrofolate + H2O <=> Formate + Tetrahydrofolate (R00944, EC 3.5.1.10). Catalysed by formyltetrahydrofolate deformylase: purU (PFZ56_03045), purU (PFZ56_28625).
  Tetrahydrofolate <=> 10-Formyltetrahydrofolate. L-Methionyl-tRNA + 10-Formyltetrahydrofolate <=> Tetrahydrofolate + N-Formylmethionyl-tRNA (R03940, EC 2.1.2.9). Catalysed by methionyl-tRNA formyltransferase: fmt (PFZ56_05980).
  ATP <=> AMP. ATP + H2O <=> AMP + Diphosphate (R00087, EC 3.6.1.9). Catalysed by nucleoside triphosphate diphosphatase: mazG.
  3',5'-Cyclic AMP <=> AMP. 3',5'-Cyclic AMP + H2O <=> AMP (R00191, EC 3.1.4.53). Catalysed by 3',5'-cyclic-AMP phosphodiesterase: cpdA (PFZ56_08540).
  dATP <=> dADP. dATP + Pyruvate <=> dADP + Phosphoenolpyruvate (R01138, EC 2.7.1.40). Catalysed by pyruvate kinase: pyk.
  dAMP <=> Deoxyadenosine. dAMP + H2O <=> Deoxyadenosine + Orthophosphate (R02088, EC 3.1.3.5). Catalysed by 5'/3'-nucleotidase: surE.
  Dimethyl sulfone <=> Methanesulfonic acid. Dimethyl sulfone + 2 Reduced FMN + 2 Oxygen <=> Methanesulfonic acid + Formaldehyde + 2 FMN + 2 H2O (R10203, EC 1.14.14.35). Catalysed by dimethylsulfone monooxygenase: sfnG (PFZ56_19675).
  D-Fructose 1-phosphate <=> D-Fructose 1,6-bisphosphate. ATP + D-Fructose 1-phosphate <=> ADP + D-Fructose 1,6-bisphosphate (R13203, EC 2.7.1.56). Catalysed by 1-phosphofructokinase: pfkB (PFZ56_10070).
  CTP <=> CMP. CTP + H2O <=> CMP + Diphosphate (R00515, EC 3.6.1.9). Catalysed by nucleoside triphosphate diphosphatase: mazG.
  CMP <=> Cytidine. CMP + H2O <=> Cytidine + Orthophosphate (R00511, EC 3.1.3.5). Catalysed by 5'/3'-nucleotidase: surE.
  dCTP <=> dUTP. dCTP + H2O <=> dUTP + Ammonia (R02325, EC 3.5.4.13). Catalysed by dCTP deaminase: dcd (PFZ56_12170).
  dUDP <=> dUMP. ATP + dUMP <=> ADP + dUDP (R02098, EC 2.7.4.9). Catalysed by dTMP kinase: tmk.
  Uroporphyrinogen I <=> Coproporphyrinogen I. Uroporphyrinogen I <=> Coproporphyrinogen I + 4 CO2 (R04972, EC 4.1.1.37). Catalysed by uroporphyrinogen decarboxylase: hemE.
  Heme <=> Heme O. Heme + H2O + trans,trans-Farnesyl diphosphate <=> Heme O + Diphosphate (R07411, EC 2.5.1.141). Catalysed by heme o synthase: cyoE (PFZ56_06210), cyoE (PFZ56_29885).
  alpha-D-Ribose 1-phosphate <=> D-Ribose 5-phosphate (R01057, EC 5.4.2.2). Catalysed by phosphoglucomutase: pgm.
  UMP <=> UTP. UTP + H2O <=> UMP + Diphosphate (R00662, EC 3.6.1.9). Catalysed by nucleoside triphosphate diphosphatase: mazG.
  UMP <=> Uridine. UMP + H2O <=> Uridine + Orthophosphate (R00963, EC 3.1.3.5). Catalysed by 5'/3'-nucleotidase: surE.
  UMP <=> Uracil. UMP + Diphosphate <=> Uracil + 5-Phospho-alpha-D-ribose 1-diphosphate (R00966, EC 2.4.2.9). Catalysed by pyrimidine operon attenuation protein / uracil phosphoribosyltransferase: pyrR (PFZ56_03600).
  Inositol 1-phosphate <=> myo-Inositol. Inositol 1-phosphate + H2O <=> myo-Inositol + Orthophosphate (R01185, EC 3.1.3.25). Catalysed by myo-inositol-1(or 4)-monophosphatase: suhB.
  Menaquinone <=> Menaquinol. Menaquinone + H+ + NADH <=> Menaquinol + NAD+ (R02964, EC 1.6.5.2). Catalysed by NAD(P)H dehydrogenase (quinone): wrbA (PFZ56_27505).
  4-Hydroxybenzoate <=> 3,4-Dihydroxybenzoate. 4-Hydroxybenzoate + Oxygen + NADPH + H+ <=> 3,4-Dihydroxybenzoate + NADP+ + H2O (R01298, EC 1.14.13.2). Catalysed by p-hydroxybenzoate 3-monooxygenase: pobA (PFZ56_00360).
  2-Polyprenyl-6-methoxyphenol <=> 2-Polyprenyl-6-methoxy-1,4-benzoquinone. 2-Polyprenyl-6-methoxyphenol + Oxygen <=> 2-Polyprenyl-6-methoxy-1,4-benzoquinone + H2O (R08773, EC 1.14.13.-). Catalysed by 2-octaprenyl-6-methoxyphenol hydroxylase: ubiH.
  Links Ubiquinol and Ubiquinone. 2 Ubiquinol + Oxygen + 8 H+ <=> 2 Ubiquinone + 2 H2O + 8 H+ (R11335, EC 7.1.1.3). Catalysed by cytochrome o ubiquinol oxidase subunit I: cyoB (PFZ56_29900).
  Carboxynorspermidine <=> Norspermidine. Carboxynorspermidine <=> Norspermidine + CO2 (R09082, EC 4.1.1.96). Catalysed by carboxynorspermidine decarboxylase: PFZ56_23265.
  UDP-glucose <=> D-Glucose 1-phosphate. UDP-glucose + H2O <=> UMP + D-Glucose 1-phosphate (R00287, EC 3.6.1.9). Catalysed by nucleoside triphosphate diphosphatase: mazG.
  Toluate <=> cis-1,2-Dihydroxy-4-methylcyclohexa-3,5-diene-1-carboxylate. Toluate + Oxygen + NADPH + H+ <=> cis-1,2-Dihydroxy-4-methylcyclohexa-3,5-diene-1-carboxylate + NADP+ (R05291, EC 1.14.12.-). Catalysed by benzoate/toluate 1,2-dioxygenase subunit alpha: benA; benzoate/toluate 1,2-dioxygenase subunit beta: benB.
  (Indol-3-yl)acetamide <=> 3-Indoleacetonitrile. (Indol-3-yl)acetamide <=> 3-Indoleacetonitrile + H2O (R04020, EC 4.2.1.84). Catalysed by nitrile hydratase subunit alpha: nthA (PFZ56_00430); nitrile hydratase subunit beta: nthB (PFZ56_00435).
  4-Hydroxybenzoyl-CoA <=> 4-Hydroxybenzoate. 4-Hydroxybenzoyl-CoA + H2O <=> 4-Hydroxybenzoate + CoA (R01301, EC 3.1.2.23). Catalysed by 4-hydroxybenzoyl-CoA thioesterase: ybgC (PFZ56_28505).
  3-Hydroxyanthranilate <=> Cinnavalininate. 2 3-Hydroxyanthranilate + 4 Oxygen <=> Cinnavalininate + 2 Superoxide + 2 Hydrogen peroxide + 2 H+ (R02670, EC 1.11.1.21). Catalysed by catalase-peroxidase: katG.
  Nicotinate D-ribonucleotide <=> Nicotinate. Nicotinate D-ribonucleotide + Diphosphate + ADP + Orthophosphate <=> Nicotinate + 5-Phospho-alpha-D-ribose 1-diphosphate + ATP + H2O + H+ (R01724, EC 6.3.4.21). Catalysed by nicotinate phosphoribosyltransferase: pncB (PFZ56_08785), pncB (PFZ56_17955).
  Nicotinate D-ribonucleotide <=> Deamino-NAD+. Deamino-NAD+ + H2O <=> AMP + Nicotinate D-ribonucleotide (R03004, EC 3.6.1.22, 3.6.1.9). Catalysed by NAD+ diphosphatase: nudC (PFZ56_19660); nucleoside triphosphate diphosphatase: mazG.
  Nicotinate D-ribonucleotide <=> Nicotinate D-ribonucleoside. Nicotinate D-ribonucleotide + H2O <=> Nicotinate D-ribonucleoside + Orthophosphate (R03346, EC 3.1.3.5). Catalysed by 5'/3'-nucleotidase: surE.
  dGDP <=> dGTP. dGTP + Pyruvate <=> dGDP + Phosphoenolpyruvate (R01858, EC 2.7.1.40). Catalysed by pyruvate kinase: pyk.
  (1R,6S)-1,6-Dihydroxycyclohexa-2,4-diene-1-carboxylate <=> Benzoate. Benzoate + NADPH + H+ + Oxygen <=> (1R,6S)-1,6-Dihydroxycyclohexa-2,4-diene-1-carboxylate + NADP+ (R05622, EC 1.14.12.10). Catalysed by benzoate/toluate 1,2-dioxygenase subunit alpha: benA; benzoate/toluate 1,2-dioxygenase subunit beta: benB.
  L-Citrulline <=> L-Arginine. L-Arginine + H2O <=> L-Citrulline + Ammonia (R00552, EC 3.5.3.6). Catalysed by arginine deiminase: arcA (PFZ56_28355).
  dTTP <=> dTMP. dTTP + H2O <=> dTMP + Diphosphate (R11323, EC 3.6.1.9). Catalysed by nucleoside triphosphate diphosphatase: mazG.
  Thymidine <=> dTMP. dTMP + H2O <=> Thymidine + Orthophosphate (R01569, EC 3.1.3.5). Catalysed by 5'/3'-nucleotidase: surE.
  7,8-Diaminononanoate <=> 8-Amino-7-(carboxyamino)nonanoate. 7,8-Diaminononanoate + CO2 <=> 8-Amino-7-(carboxyamino)nonanoate (R12933, EC 6.3.3.3). Catalysed by dethiobiotin synthetase: bioD.
  3-Hydroxypimeloyl-CoA <=> 3-Oxopimeloyl-CoA. 3-Hydroxypimeloyl-CoA + NAD+ <=> 3-Oxopimeloyl-CoA + NADH + H+ (R05305, EC 1.1.1.35). Catalysed by 3-hydroxyacyl-CoA dehydrogenase / enoyl-CoA hydratase / 3-hydroxybutyryl-CoA epimerase / enoyl-CoA isomerase: fadB.
  Urea <=> HCO3-. Urea + 2 H2O <=> HCO3- + 2 Ammonia (R13420, EC 3.5.1.5). Catalysed by urease subunit alpha: ureC (PFZ56_08960).
  Maltose <=> D-Glucose. Amylose + n D-Glucose <=> n Maltose (R05196, EC 2.4.1.25). Catalysed by 4-alpha-glucanotransferase: malQ.
  O-Acetyl-L-serine <=> S-Sulfo-L-cysteine. O-Acetyl-L-serine + Thiosulfate <=> S-Sulfo-L-cysteine + Acetate (R03132, EC 2.5.1.144). Catalysed by S-sulfo-L-cysteine synthase (O-acetyl-L-serine-dependent): cysM (PFZ56_27460).
  Reduced FMN <=> Dimethylbenzimidazole. Reduced FMN + Oxygen <=> Dimethylbenzimidazole + D-Erythrose 4-phosphate + H2O (R09083, EC 1.13.11.79). Catalysed by 5,6-dimethylbenzimidazole synthase: bluB (PFZ56_27365).
  Reduced FMN <=> Prenylated FMNH2. Dimethylallyl phosphate + Reduced FMN <=> Prenylated FMNH2 + Orthophosphate (R11225, EC 2.5.1.129). Catalysed by flavin prenyltransferase: ubiX.
  Formaldehyde <=> Formate. Formaldehyde + NAD+ + H2O <=> Formate + NADH + H+ (R00604, EC 1.2.1.46). Catalysed by glutathione-independent formaldehyde dehydrogenase: fdhA (PFZ56_03040).
  myo-Inositol 4-phosphate <=> myo-Inositol. myo-Inositol 4-phosphate + H2O <=> myo-Inositol + Orthophosphate (R01186, EC 3.1.3.25). Catalysed by myo-inositol-1(or 4)-monophosphatase: suhB.
  N-Carbamoylputrescine <=> Putrescine. N-Carbamoylputrescine + H2O <=> Putrescine + CO2 + Ammonia (R01152, EC 3.5.1.53). Catalysed by N-carbamoylputrescine amidase: aguB (PFZ56_07400).
  Carboxyspermidine <=> Spermidine. Carboxyspermidine <=> Spermidine + CO2 (R09081, EC 4.1.1.96). Catalysed by carboxynorspermidine decarboxylase: PFZ56_23265.
  L-Glutamate 5-semialdehyde <=> L-Glutamate. L-Glutamate 5-semialdehyde + NAD+ + H2O <=> L-Glutamate + NADH + H+ (R00245, EC 1.2.1.88). Catalysed by RHH-type transcriptional regulator, proline utilization regulon repressor / proline dehydrogenase / delta 1-pyrroline-5-carboxylate dehydrogenase: putA.
  3'-Phosphoadenylyl sulfate <=> Adenylyl sulfate. 3'-Phosphoadenylyl sulfate + H2O <=> Adenylyl sulfate + Orthophosphate (R00508, EC 3.1.3.7). Catalysed by 3'(2'), 5'-bisphosphate nucleotidase: cysQ (PFZ56_07355).
  Acylglycerone phosphate <=> O-Alkylglycerone phosphate. Acylglycerone phosphate + Long-chain alcohol <=> O-Alkylglycerone phosphate + Long-chain acid anion (R04311, EC 2.5.1.26). Catalysed by alkyldihydroxyacetonephosphate synthase: PFZ56_22020.
  N-Acetyl-D-glucosamine 6-phosphate <=> D-Glucosamine 6-phosphate. N-Acetyl-D-glucosamine 6-phosphate + H2O <=> D-Glucosamine 6-phosphate + Acetate (R02059, EC 3.5.1.25). Catalysed by N-acetylglucosamine-6-phosphate deacetylase: nagA (PFZ56_11190).
  Cys-Gly <=> Glycine + L-Cysteine. Cys-Gly + H2O <=> L-Cysteine + Glycine (R00899, EC 3.4.11.2). Catalysed by aminopeptidase N: pepN (PFZ56_19575).
  Glutathione <=> R-S-Glutathione. RX + Glutathione <=> Halide + R-S-Glutathione (R03522, EC 2.5.1.18). Catalysed by glutathione S-transferase: gstA (PFZ56_28150).
  R-S-Cysteinylglycine <=> S-Substituted L-cysteine. R-S-Cysteinylglycine + H2O <=> S-Substituted L-cysteine + Glycine (R04951, EC 3.4.11.2). Catalysed by aminopeptidase N: pepN.
  Glutathione disulfide <=> Glutathione. 2 Glutathione + NADP+ <=> Glutathione disulfide + NADPH + H+ (R00115, EC 1.8.1.7). Catalysed by glutathione reductase (NADPH): gorA (PFZ56_22470).
  ITP <=> IMP. ITP + H2O <=> IMP + Diphosphate (R00720, EC 3.6.1.66, 3.6.1.8). Catalysed by nucleoside triphosphate diphosphatase: mazG.
  ADP-ribose <=> D-Ribose 5-phosphate. ADP-ribose + H2O <=> AMP + D-Ribose 5-phosphate (R01054, EC 3.6.1.-). Catalysed by ADP compounds hydrolase: nudE (PFZ56_07350).
  Acyl-[acyl-carrier protein] <=> trans-2,3-Dehydroacyl-[acyl-carrier protein]. Acyl-[acyl-carrier protein] + NADP+ <=> trans-2,3-Dehydroacyl-[acyl-carrier protein] + NADPH + H+ (R01404, EC 1.3.1.10). Catalysed by enoyl-[acyl-carrier protein] reductase I: fabI.
  Deoxycytidine <=> dCMP. dCMP + H2O <=> Deoxycytidine + Orthophosphate (R01664, EC 3.1.3.5). Catalysed by 5'/3'-nucleotidase: surE.
  2-Keto-D-gluconic acid <=> D-Gluconic acid. D-Gluconic acid + NADP+ <=> 2-Keto-D-gluconic acid + NADPH + H+ (R01739, EC 1.1.1.215). Catalysed by glyoxylate/hydroxypyruvate/2-ketogluconate reductase: PFZ56_10800.
  Nicotinamide-beta-riboside <=> Nicotinamide D-ribonucleotide. Nicotinamide D-ribonucleotide + H2O <=> Nicotinamide-beta-riboside + Orthophosphate (R02323, EC 3.1.3.5). Catalysed by 5'/3'-nucleotidase: surE.
  Nicotinamide D-ribonucleotide <=> NAD+. NAD+ + H2O <=> AMP + Nicotinamide D-ribonucleotide (R00103, EC 3.6.1.22, 3.6.1.9). Catalysed by NAD+ diphosphatase: nudC; nucleoside triphosphate diphosphatase: mazG.
  Deoxyuridine <=> dUMP. dUMP + H2O <=> Deoxyuridine + Orthophosphate (R02102, EC 3.1.3.5). Catalysed by 5'/3'-nucleotidase: surE.
  (R)-S-Lactoylglutathione <=> Methylglyoxal. (R)-S-Lactoylglutathione <=> Glutathione + Methylglyoxal (R02530, EC 4.4.1.5). Catalysed by lactoylglutathione lyase: gloA (PFZ56_22445).
  (3R)-3-Hydroxyacyl-[acyl-carrier protein] <=> trans-2,3-Dehydroacyl-[acyl-carrier protein]. (3R)-3-Hydroxyacyl-[acyl-carrier protein] <=> trans-2,3-Dehydroacyl-[acyl-carrier protein] + H2O (R10208, EC 4.2.1.59). Catalysed by 3-hydroxyacyl-[acyl-carrier protein] dehydratase / trans-2-decenoyl-[acyl-carrier protein] isomerase: fabA.
  Pantetheine <=> Pantetheine 4'-phosphate. ATP + Pantetheine <=> ADP + Pantetheine 4'-phosphate (R02971, EC 2.7.1.33). Catalysed by type I pantothenate kinase: coaA.
  3-Hydroxyphenylacetate <=> 3,4-Dihydroxyphenylacetate. 3-Hydroxyphenylacetate + Oxygen + NADH + H+ <=> 3,4-Dihydroxyphenylacetate + NAD+ + H2O (R03299, EC 1.14.14.9). Catalysed by flavin reductase (NADH): hpaC.
  3-Carboxy-cis,cis-muconate <=> 3,4-Dihydroxybenzoate. 3,4-Dihydroxybenzoate + Oxygen <=> 3-Carboxy-cis,cis-muconate (R01631, EC 1.13.11.3). Catalysed by protocatechuate 3,4-dioxygenase, beta subunit: pcaH (PFZ56_01465), pcaH (PFZ56_12465).
  3'-AMP <=> Adenosine. 3'-AMP + H2O <=> Adenosine + Orthophosphate (R01562, EC 3.1.3.6). Catalysed by 5'/3'-nucleotidase: surE.
  3'-UMP <=> Uridine. 3'-UMP + H2O <=> Uridine + Orthophosphate (R01877, EC 3.1.3.6). Catalysed by 5'/3'-nucleotidase: surE.
  Cyanate <=> Carbamate. Cyanate + H+ + HCO3- <=> CO2 + Carbamate (R03546, EC 4.2.1.104). Catalysed by cyanate lyase: cynS (PFZ56_13140).
  Carbamate <=> Carbamoyl phosphate. ATP + Carbamate <=> ADP + Carbamoyl phosphate (R01395, EC 6.3.5.5). Catalysed by carbamoyl-phosphate synthase large subunit: carB; carbamoyl-phosphate synthase small subunit: carA.
  Hydrogen selenide <=> Selenophosphoric acid. ATP + Hydrogen selenide + H2O <=> AMP + Selenophosphoric acid + Orthophosphate (R03595, EC 2.7.9.3). Catalysed by selenide, water dikinase: selD (PFZ56_17020).
  Phylloquinone <=> Phylloquinol. Phylloquinone + NADH + H+ <=> Phylloquinol + NAD+ (R03816, EC 1.6.5.2). Catalysed by NAD(P)H dehydrogenase (quinone): wrbA.
  Glutaminyl-tRNA <=> L-Glutamyl-tRNA(Gln). Glutaminyl-tRNA + L-Glutamate + Orthophosphate + ADP <=> L-Glutamyl-tRNA(Gln) + L-Glutamine + ATP + H2O (R03905, EC 6.3.5.7). Catalysed by aspartyl-tRNA(Asn)/glutamyl-tRNA(Gln) amidotransferase subunit B: gatB (PFZ56_10260).
  3'-CMP <=> Cytidine. 3'-CMP + H2O <=> Cytidine + Orthophosphate (R02370, EC 3.1.3.6). Catalysed by 5'/3'-nucleotidase: surE.
  3-Hydroxyisovaleryl-CoA <=> 3-Methylcrotonyl-CoA. 3-Hydroxyisovaleryl-CoA <=> 3-Methylcrotonyl-CoA + H2O (R04137, EC 4.2.1.17). Catalysed by 3-hydroxyacyl-CoA dehydrogenase / enoyl-CoA hydratase / 3-hydroxybutyryl-CoA epimerase / enoyl-CoA isomerase: fadB.
  (2S,3S)-3-Hydroxy-2-methylbutanoyl-CoA <=> 2-Methylacetoacetyl-CoA. (2S,3S)-3-Hydroxy-2-methylbutanoyl-CoA + NAD+ <=> 2-Methylacetoacetyl-CoA + NADH + H+ (R04203, EC 1.1.1.35). Catalysed by 3-hydroxyacyl-CoA dehydrogenase / enoyl-CoA hydratase / 3-hydroxybutyryl-CoA epimerase / enoyl-CoA isomerase: fadB.
  (2S,3S)-3-Hydroxy-2-methylbutanoyl-CoA <=> 2-Methylbut-2-enoyl-CoA. (2S,3S)-3-Hydroxy-2-methylbutanoyl-CoA <=> 2-Methylbut-2-enoyl-CoA + H2O (R04204, EC 4.2.1.17). Catalysed by 3-hydroxyacyl-CoA dehydrogenase / enoyl-CoA hydratase / 3-hydroxybutyryl-CoA epimerase / enoyl-CoA isomerase: fadB.
  Guanosine 3'-phosphate <=> Guanosine. Guanosine 3'-phosphate + H2O <=> Guanosine + Orthophosphate (R02148, EC 3.1.3.6). Catalysed by 5'/3'-nucleotidase: surE.
  Ethanol <=> Acetaldehyde. Ethanol + 2 Ferricytochrome c <=> 2 Ferrocytochrome c + Acetaldehyde + 2 H+ (R05198, EC 1.1.2.8). Catalysed by alcohol dehydrogenase (cytochrome c): exaA (PFZ56_16645), pedH (PFZ56_16670).
  Chloroacetaldehyde <=> 2-Chloroethanol. 2-Chloroethanol + 2 Ferricytochrome c <=> Chloroacetaldehyde + 2 Ferrocytochrome c + 2 H+ (R05285, EC 1.1.2.8). Catalysed by alcohol dehydrogenase (cytochrome c): exaA, pedH.
  Cobalt-precorrin 3 <=> Cobalt-precorrin 4. Cobalt-precorrin 3 + S-Adenosyl-L-methionine <=> Cobalt-precorrin 4 + S-Adenosyl-L-homocysteine (R05809, EC 2.1.1.131). Catalysed by cobalt-precorrin 5A hydrolase / cobalt-factor III methyltransferase / precorrin-3B C17-methyltransferase: cobJ.
  2-Fluorobenzoate <=> 2-Fluorocyclohexadiene-cis,cis-1,2-diol-1-carboxylate. 2-Fluorobenzoate + NADH + H+ + Oxygen <=> 2-Fluorocyclohexadiene-cis,cis-1,2-diol-1-carboxylate + NAD+ (R08100, EC 1.14.12.10). Catalysed by benzoate/toluate 1,2-dioxygenase subunit alpha: benA; benzoate/toluate 1,2-dioxygenase subunit beta: benB.
  3-Fluorobenzoate <=> 5-Fluorocyclohexadiene-cis,cis-1,2-diol-1-carboxylate. 3-Fluorobenzoate + NADH + H+ + Oxygen <=> 5-Fluorocyclohexadiene-cis,cis-1,2-diol-1-carboxylate + NAD+ (R08109, EC 1.14.12.10). Catalysed by benzoate/toluate 1,2-dioxygenase subunit alpha: benA; benzoate/toluate 1,2-dioxygenase subunit beta: benB.
  4-Fluorocatechol <=> 3-Fluoro-cis,cis-muconate. 4-Fluorocatechol + Oxygen <=> 3-Fluoro-cis,cis-muconate (R08115, EC 1.13.11.1). Catalysed by catechol 1,2-dioxygenase: catA.
  4-Fluorobenzoate <=> 4-Fluorocyclohexadiene-cis,cis-1,2-diol-1-carboxylate. 4-Fluorobenzoate + NADH + H+ + Oxygen <=> 4-Fluorocyclohexadiene-cis,cis-1,2-diol-1-carboxylate + NAD+ (R08110, EC 1.14.12.10). Catalysed by benzoate/toluate 1,2-dioxygenase subunit alpha: benA; benzoate/toluate 1,2-dioxygenase subunit beta: benB.
  FADH2 <=> FAD. FADH2 + NAD+ <=> FAD + NADH + H+ (R09748, EC 1.5.1.36). Catalysed by flavin reductase (NADH): hpaC.
  Reduced riboflavin <=> Riboflavin. Reduced riboflavin + NAD+ <=> Riboflavin + NADH + H+ (R09750, EC 1.5.1.36). Catalysed by flavin reductase (NADH): hpaC.
  (S)-2-Aminobutanoate <=> gamma-L-Glutamyl-L-2-aminobutyrate. ATP + L-Glutamate + (S)-2-Aminobutanoate <=> ADP + Orthophosphate + gamma-L-Glutamyl-L-2-aminobutyrate (R10993, EC 6.3.2.2). Catalysed by glutamate---cysteine ligase: gshA.
  gamma-L-Glutamyl-L-2-aminobutyrate <=> Ophthalmate. ATP + gamma-L-Glutamyl-L-2-aminobutyrate + Glycine <=> ADP + Orthophosphate + Ophthalmate (R10994, EC 6.3.2.3). Catalysed by glutathione synthase: gshB.

[Other genes on the map]
  ccoO (PFZ56_15450): cytochrome c oxidase cbb3-type subunit II [K00405]
  ccoO (PFZ56_15470): cytochrome c oxidase cbb3-type subunit II [K00405]
  ccoP (PFZ56_15440): cytochrome c oxidase cbb3-type subunit III [K00406]
  ccoP (PFZ56_15460): cytochrome c oxidase cbb3-type subunit III [K00406]
  atpE (PFZ56_05795): F-type H+-transporting ATPase subunit c [K02110]
  atpA (PFZ56_05780): F-type H+/Na+-transporting ATPase subunit alpha [K02111; EC 7.1.2.2, 7.2.2.1]
  atpD (PFZ56_05770): F-type H+/Na+-transporting ATPase subunit beta [K02112; EC 7.1.2.2, 7.2.2.1]
  coxB (PFZ56_06170): cytochrome c oxidase subunit II [K02275; EC 7.1.1.9]
  mrcB (PFZ56_00780): penicillin-binding protein 1B [K05365; EC 2.4.99.28, 3.4.16.4]
  mrdA (PFZ56_01750): penicillin-binding protein 2 [K05515; EC 3.4.16.4]
  mrdA (PFZ56_25925): penicillin-binding protein 2 [K05515; EC 3.4.16.4]

[Modules complete in this genome]
  Histidine biosynthesis, PRPP => histidine (M00026)
  De novo purine biosynthesis, PRPP + glutamine => IMP (M00048)
  Cytochrome c oxidase, cbb3-type (M00156)
  Leucine degradation, leucine => acetoacetate + acetyl-CoA (M00036)
  beta-Oxidation, acyl-CoA synthesis (M00086)
  NADH:quinone oxidoreductase, prokaryotes (M00144)
  Citrate cycle, first carbon oxidation, oxaloacetate => 2-oxoglutarate (M00010)
  Citrate cycle, second carbon oxidation, 2-oxoglutarate => oxaloacetate (M00011)
  Glutathione biosynthesis, glutamate => glutathione (M00118)
  Pentose phosphate pathway, non-oxidative phase, fructose-6P => ribose-5P (M00007)
  Lysine biosynthesis, succinyl-DAP pathway, aspartate => lysine (M00016)
  Cytochrome c oxidase, prokaryotes (M00155)
  UDP-Glc biosynthesis, Glc => UDP-Glc (M00549)
  Und-P-alpha-L-Ara4N biosynthesis, UDP-Glc => UDP-L-Ara4FN => Und-P-alpha-L-Ara4N (M00761)
  Assimilatory nitrate reduction, nitrate => ammonia (M00531)
  Benzoate degradation, benzoate => catechol / methylbenzoate => methylcatechol (M00551)
  Isoleucine biosynthesis, threonine => 2-oxobutanoate => isoleucine (M00570)
  Pimeloyl-ACP biosynthesis, BioC-BioH pathway, malonyl-ACP => pimeloyl-ACP (M00572)
  F-type ATPase, prokaryotes and chloroplasts (M00157)
  beta-Oxidation (M00087)
  Phosphatidylethanolamine (PE) biosynthesis, PA => PS => PE (M00093)
  Proline degradation, proline => glutamate (M00970)
  UDP-GlcNAc biosynthesis, prokaryotes, Fru-6P => UDP-GlcNAc (M00909)
  UDP-MurNAc biosynthesis, Fru-6P => UDP-MurNAc (M00995)
  PreQ1 biosynthesis, GTP => 7-Aminomethyl-7-deazaguanine (M00988)
  Methylcitrate cycle (M00982)
